One subsystem of AGORA2 Yersinia enterocolitica subsp palearctica YE 149, a genome-scale metabolic model of Yersinia enterocolitica subsp palearctica YE 149, version 2.01: 6 reactions and 11 genes.

1. 4 Hydroxybenzaldehyde NADP oxidoreductase
   4-Hydroxybenzaldehyde (iJN746) + H2O + NADP+ → 4-hydroxybenzoate + 2 H+ + NADPH  (cytosol)
   Genes: WP_005157070.1
   MetaNetX MNXR10055

2. 4 hydroxybenzoate carboxy lyase phenol forming
   4-hydroxybenzoate + H+ ⇌ CO2 + Phenol  (cytosol)
   Genes: WP_005156446.1 or YE149_RS03945
   MetaNetX MNXR7063

3. 4-Nitrophenyl phosphate phosphohydrolase, EC 3.1.3.1, 3.1.3.2, 3.1.3.41
   4-nitrophenyl phosphate(2-) + H2O → H+ + phosphate + 4-Hydroxynitrobenzene, p-Nitrophenol  (cytosol)
   Genes: (YE149_RS16215 or YE149_RS19505 or WP_005160894.1) or WP_005161096.1
   MetaNetX MNXR6332

4. ATP:anthranilate N-adenylyltransferase
   anthranilate + ATP ⇌ N-Adenylylanthranilate + Diphosphate  (cytosol)
   Genes: YE149_RS01610

5. Acylamide aminohydrolase, EC 3.5.1.4
   Benzamide + H2O → benzoate + Ammonium  (cytosol)
   Genes: YE149_RS10255 or YE149_RS10630
   MetaNetX MNXR93869

6. Dihydrophloroglucinol hydrolase
   Dihydrophloroglucinol + H2O ⇌ 3-Hydroxy-5-oxohexanoate + H+  (cytosol)
   Genes: YE149_RS13235

Genes: WP_005157070.1, WP_005156446.1, YE149_RS03945, YE149_RS16215, YE149_RS19505, WP_005160894.1, WP_005161096.1, YE149_RS01610, YE149_RS10255, YE149_RS10630, YE149_RS13235

Subsystem: Aminobenzoate degradation